One subsystem of 354356.0 (lanl/friendlyNets), a genome-scale metabolic model of Niastella koreensis: 4 reactions and 7 genes.
The model file names no subsystems; reactions are grouped by the subsystem or pathway that their identifiers have in BiGG, VMH, KEGG or MetaCyc, so a group may be only a fragment of its pathway.

reaction | equation | compartment | EC | gene rule | PMID
thiosulfate:cyanide sulfurtranserase | HCN + H2S2O3 ⇌ Thiocyanate + H+ + Sulfite | cytosol | 2.8.1.1 | WP_014216828.1 | -
hydrogen-sulfide:NADP+ oxidoreductase | 3 H2O + 3 NADP + H2S ⇌ 3 NADPH + 3 H+ + Sulfite | cytosol | 1.8.1.2, 1.8.2.2 | WP_014223113.1 and WP_014223114.1 | -
adenosine 3',5'-bisphosphate,sulfite:oxidized-thioredoxin oxidoreductase (3'-phosphoadenosine-5'-phosphosulfate -forming) | 3-phosphoadenylylsulfate + trdrd → Adenosine 3-5-bisphosphate + H+ + Sulfite + trdox | cytosol | 1.8.4.8 | WP_014223107.1 or WP_014217316.1 or WP_041346318.1 or WP_014217705.1 | -
hydrogen-sulfide:flavocytochrome c oxidoreductase | 2 Cytochrome c3+ + H2S → S + H+ + 2 Cytochrome c2+ | cytosol | 1.8.2.3 | - | -

Genes: WP_014216828.1, WP_014223107.1, WP_014217316.1, WP_041346318.1, WP_014217705.1, WP_014223113.1, WP_014223114.1

Subsystem: Sulfur metabolism